AGORA 1.03 Microbacterium paraoxydans 77MFTsu3.2: Glyoxylate and dicarboxylate metabolism
Organism: Microbacterium paraoxydans 77MFTsu3.2
6 reactions and 3 genes.

1. Glyoxylate synthase, reversible (GLXS)
   CoA + H+ + (S)-malate(2-) ⇌ Acetyl-CoA + glyoxylate + H2O  (cytosol)
   Genes: g.29982.CDS.1200

2. Glyoxylate Oxidase (GLXO1)
   glyoxylate + H2O + NAD+ → 2 H+ + NADH + oxalate(2-)  (cytosol)
   Genes: g.29982.CDS.2533

3. Glycerate Kinase (GLYCK2), EC 2.7.1.165, 2.7.1.31
   ATP + D-glycerate → D-Glycerate 2-phosphate + ADP + H+  (cytosol)
   Genes: g.29982.CDS.1504

4. Ketohexokinase (D-Xylulose) (KHK2)
   ATP + D-xylulose → ADP + H+ + D-Xylulose 1-phosphate  (cytosol)

5. D-Fructose 1-Phosphate D-Glyceraldehyde-3-Phosphate-Lyase (FBA4), EC 4.1.2.19
   D-Xylulose 1-phosphate ⇌ Dihydroxyacetone phosphate + glycolaldehyde  (cytosol)

6. lacaldehyde reductase (S-propane-1,2-diol forming) (LCARS), EC 1.1.1.77
   H+ + (S)-lactaldehyde + NADH ⇌ (S)-propane-1,2-diol + NAD+  (cytosol)